Thiamine metabolism in Staphylococcus lugdunensis HKU09-01
Subsystem of KBase model GCF_000025085.1, a genome-scale metabolic model of Staphylococcus lugdunensis HKU09-01. It holds 8 reactions and 6 genes.
The model file names no subsystems; reactions are grouped by the subsystem or pathway that their identifiers have in BiGG, VMH, KEGG or MetaCyc, so a group may be only a fragment of its pathway.

- Glycine => 3 H+ + Iminoglycine in the cytosol. glycine oxidase (EC 1.4.3.19), encoded by SLGD_RS02405.
- ATP + Thiamin <=> AMP + TPP + H+ in the cytosol. ATP:thiamine diphosphotransferase (EC 2.7.6.2), encoded by SLGD_RS08230.
- H2O + Thiamin <=> H+ + Toxopyrimidine + 4-Methyl-5--2-hydroxyethyl-thiazole in the cytosol. Thiamin hydrolase (EC 3.5.99.2), encoded by SLGD_RS04510.
- ATP + Toxopyrimidine <=> ADP + H+ + 4-Amino-5-phosphomethyl-2-methylpyrimidine in the cytosol. ATP:4-amino-5-hydroxymethyl-2-methylpyrimidine 5-phosphotransferase (EC 2.7.1.49), encoded by SLGD_RS04515.
- ATP + H+ + 4-Amino-5-phosphomethyl-2-methylpyrimidine <=> ADP + 4-Amino-2-methyl-5-diphosphomethylpyrimidine in the cytosol. ATP:4-amino-2-methyl-5-phosphomethylpyrimidine phosphotransferase (EC 2.7.4.7), encoded by SLGD_RS04515.
- 4-Methyl-5--2-phosphoethyl-thiazole + 4-Amino-2-methyl-5-diphosphomethylpyrimidine <=> PPi + Thiamine phosphate in the cytosol. 2-methyl-4-amino-5-hydroxymethylpyrimidine-diphosphate:4-methyl-5-(2-phosphoethyl)-thiazole 2-methyl-4-aminopyridine-5-methenyltransferase (EC 2.5.1.3), encoded by SLGD_RS04525.
- ATP + 4-Methyl-5--2-hydroxyethyl-thiazole <=> ADP + H+ + 4-Methyl-5--2-phosphoethyl-thiazole in the cytosol. ATP:4-methyl-5-(2-hydroxyethyl)-thiazole 2-phosphotransferase (EC 2.7.1.50), encoded by SLGD_RS04520.
- Pyruvate + H+ + Glyceraldehyde3-phosphate => CO2 + 1-deoxy-D-xylulose5-phosphate in the cytosol. 1-Deoxy-D-xylulose-5-phosphate pyruvate-lyase (carboxylating) (EC 2.2.1.7), no gene assigned.

Genes: SLGD_RS04525, SLGD_RS04515, SLGD_RS02405, SLGD_RS08230, SLGD_RS04510, SLGD_RS04520